SRR9205757.asm1 (Gibbons-Lab/2021_microbiome_course_data): Amino acids and related molecules
Organism: an organism or community that the file does not name
18 reactions and 14 genes.
The model file names no subsystems; reactions are grouped by the subsystem or pathway that their identifiers have in BiGG, VMH, KEGG or MetaCyc, so a group may be only a fragment of its pathway.

1. Tetrahydrodipicolinate acetyltransferase, EC 2.3.1.-, 2.3.1.89
   Acetyl-CoA + H2O + 2,3,4,5-Tetrahydrodipicolinate <=> N Acetyl L 2 amino 6 oxopimelate + CoA  (cytosol)
   Genes: k141_190_130 or k141_287_75

2. Acetyl L L diaminopimelate aminotransferase
   N Acetyl L 2 amino 6 oxopimelate + L-Glutamate => N6 Acetyl LL 2 6 diaminopimelate + 2-Oxoglutarate  (cytosol)
   Genes: k141_212_6

3. N6 acetyl LL 2 6 diaminoheptanedioate amidohydrolase
   N6 Acetyl LL 2 6 diaminopimelate + H2O <=> LL-2,6-Diaminoheptanedioate + Acetate  (cytosol)

4. Histidinol phosphate transaminase, EC 2.6.1.9
   L-Glutamate + 3-(Imidazol-4-yl)-2-oxopropyl phosphate <=> 2-Oxoglutarate + L-Histidinol phosphate  (cytosol)
   Genes: k141_185_30

5. Dihydroxy acid dehydratase  2 3 dihydroxy 3 methylpentanoate
   (R)-2,3-Dihydroxy-3-methylpentanoate => R 2 Oxo 3 methylpentanoate + H2O  (cytosol)
   Genes: k141_142_144

6. Isoleucine dehydrogenase, EC 1.4.1.20, 1.4.1.9
   H2O + L-Isoleucine + NAD+ <=> R 2 Oxo 3 methylpentanoate + H+ + NADH + Ammonium  (cytosol)

7. Imidazole glycerol 3 phosphate synthase, EC 2.4.2.-, 4.1.3.-
   L-Glutamine + 5-[(5-phospho-1-deoxyribulos-1-ylamino)methylideneamino]-1-(5-phosphoribosyl)imidazole-4-carboxamide => 5-Amino-1-(5-Phospho-D-ribosyl)imidazole-4-carboxamide + D-erythro-1-(Imidazol-4-yl)glycerol 3-phosphate + L-Glutamate + H+  (cytosol)
   Genes: k141_190_23 or (k141_190_23 and k141_190_25)

8. Imidazoleglycerol phosphate dehydratase, EC 4.2.1.19
   D-erythro-1-(Imidazol-4-yl)glycerol 3-phosphate => H2O + 3-(Imidazol-4-yl)-2-oxopropyl phosphate  (cytosol)
   Genes: k141_185_31

9. Imidazolonepropionase, EC 3.5.2.7
   4-Imidazolone-5-propanoate + H2O => N-Formimidoyl-L-glutamate  (cytosol)
   Genes: k141_110_68

10. L methionine S oxide reductase  trdrd, EC 1.8.4.13, 1.8.4.14
   L Methionine S oxide + Reduced thioredoxin => H2O + L-Methionine + Oxidized thioredoxin  (cytosol)
   Genes: k141_300_66

11. L methionine R oxide  H2O2
   Hydrogen peroxide + L-Methionine => H2O + L methionine R oxide  (cytosol)
   Genes: k141_300_66

12. L methionine R oxide reductase  trdrd
   L methionine R oxide + Reduced thioredoxin => H2O + L-Methionine + Oxidized thioredoxin  (cytosol)
   Genes: k141_300_66

13. Phosphoribosyl AMP cyclohydrolase, EC 3.5.4.19
   H2O + 1-(5-Phosphoribosyl)-AMP => 1-(5-Phosphoribosyl)-5-[(5-phosphoribosylamino)methylideneamino]imidazole-4-carboxamide  (cytosol)
   Genes: k141_190_22

14. 5 deoxyribos 5 ylhomocysteinase, EC 4.4.1.21
   H2O + S-Ribosyl-L-homocysteine => L-Homocysteine + D-Ribose  (cytosol)

15. Sulfinoalanine decarboxylase, EC 4.1.1.15, 4.1.1.29
   L-Cysteate + H+ => CO2 + Taurine  (cytosol)

16. O succinylhomoserine lyase  methanethiol, EC 4.2.99.9
   Methanethiol + O-Succinyl-L-homoserine => H+ + L-Methionine + Succinate  (cytosol)
   Genes: k141_355_4

17. Tryptophanase  L cysteine, EC 4.4.1.1, 4.4.1.28, 4.4.1.8
   L-Cysteine + H2O => Hydrogen sulfide + Ammonium + Pyruvate  (cytosol)
   Genes: k141_266_15

18. 2 keto 4 methylthiobutyrate transamination
   2-keto-4-methylthiobutyrate + L-Aspartate => L-Methionine + Oxaloacetate  (cytosol)
   Genes: k141_86_100

Genes: k141_190_130, k141_287_75, k141_212_6, k141_142_144, k141_185_30, k141_190_23, k141_190_25, k141_185_31, k141_110_68, k141_300_66, k141_190_22, k141_355_4, k141_266_15, k141_86_100